# Cardiolipin Biosynthesis CL(16:0/18:1(9Z)/16:1(9Z)/18:1(11Z)) (SMP0027213, PW028090)

Organism: Homo sapiens
Category: Metabolic

## Reactions and transport
1. NADH + Dihydroxyacetone phosphate + Hydrogen Ion => NAD + Glycerol 3-phosphate; catalyst: Glycerol-3-phosphate dehydrogenase [NAD(+)], cytoplasmic (GPD1)
2. Palmityl-CoA + Glycerol 3-phosphate => Coenzyme A + LPA(16:0/0:0); catalyst: Glycerol-3-phosphate acyltransferase 1, mitochondrial (GPAM)
3. Oleoyl-CoA + LPA(16:0/0:0) => Coenzyme A + PA(16:0/18:1(9Z)); catalyst: 1-acyl-sn-glycerol-3-phosphate acyltransferase epsilon (AGPAT5)
4. PA(16:0/18:1(9Z)) + Cytidine triphosphate => CDP-DG(16:0/18:1(9Z)) + Pyrophosphate; catalyst: Phosphatidate cytidylyltransferase 2 (CDS2); EC 2.7.7.41
5. CDP-DG(16:0/18:1(9Z)) + Glycerol 3-phosphate => Cytidine monophosphate + PGP(16:0/18:1(9Z)); catalyst: CDP-diacylglycerol--glycerol-3-phosphate 3-phosphatidyltransferase, mitochondrial (PGS1); EC 2.7.8.5
6. Water + PGP(16:0/18:1(9Z)) => PG(16:0/18:1(9Z)) + Phosphate; catalyst: Phosphatidylglycerophosphatase and protein-tyrosine phosphatase 1 (PTPMT1)
7. CDP-DG(16:1(9Z)/18:1(11Z)) + PG(16:0/18:1(9Z)) => Cytidine monophosphate + CL(16:0/18:1(9Z)/16:1(9Z)/18:1(11Z)); catalyst: Cardiolipin synthase (CRLS1)

## Linked pathways
Glycolysis via Dihydroxyacetone phosphate

## Proteins
Phosphatidate cytidylyltransferase 2 (CDS2, O95674); Cardiolipin synthase (CRLS1, Q9UJA2); CDP-diacylglycerol--glycerol-3-phosphate 3-phosphatidyltransferase, mitochondrial (PGS1, Q32NB8); Glycerol-3-phosphate acyltransferase 1, mitochondrial (GPAM, Q9HCL2); Glycerol-3-phosphate dehydrogenase [NAD(+)], cytoplasmic (GPD1, P21695); Phosphatidylglycerophosphatase and protein-tyrosine phosphatase 1 (PTPMT1, Q8WUK0); 1-acyl-sn-glycerol-3-phosphate acyltransferase epsilon (AGPAT5, Q9NUQ2)

## Metabolites
CDP-DG(16:0/18:1(9Z)); CDP-DG(16:1(9Z)/18:1(11Z)); CL(16:0/18:1(9Z)/16:1(9Z)/18:1(11Z)); Coenzyme A; Cytidine monophosphate; Cytidine triphosphate; Dihydroxyacetone phosphate; Glycerol 3-phosphate; Hydrogen Ion; LPA(16:0/0:0); NAD; NADH; Oleoyl-CoA; PA(16:0/18:1(9Z)); PG(16:0/18:1(9Z)); PGP(16:0/18:1(9Z)); Palmityl-CoA; Phosphate; Pyrophosphate; Water

## Summary
Cardiolipin (CL) is an important component of the inner mitochondrial membrane where it constitutes about 20% of the total lipid composition. It is essential for the optimal function of numerous enzymes that are involved in mitochondrial energy metabolism. (Wikipedia) Cardiolipin biosynthesis occurs mainly in the mitochondria, but there also exists an alternative synthesis route for CDP-diacylglycerol that takes place in the endoplasmic reticulum. This second route may supplement this pathway. All membrane-localized enzymes are coloured dark green in the image. First, dihydroxyacetone phosphate (or glycerone phosphate) from glycolysis is used by the cytosolic enzyme glycerol-3-phosphate dehydrogenase [NAD(+)] to synthesize sn-glycerol 3-phosphate. Second, the mitochondrial outer membrane enzyme glycerol-3-phosphate acyltransferase esterifies an acyl-group to the sn-1 position of sn-glycerol 3-phosphate to form 1-acyl-sn-glycerol 3-phosphate (lysophosphatidic acid or LPA). Third, the enzyme 1-acyl-sn-glycerol-3-phosphate acyltransferase converts LPA into phosphatidic acid (PA or 1,2-diacyl-sn-glycerol 3-phosphate) by esterifying an acyl-group to the sn-2 position of the glycerol backbone. PA is then transferred to the inner mitochondrial membrane to continue cardiolipin synthesis. Fourth, magnesium-dependent phosphatidate cytidylyltransferase catalyzes the conversion of PA into CDP-diacylglycerol. Fifth, CDP-diacylglycerol--glycerol-3-phosphate 3-phosphatidyltransferase synthesizes phosphatidylglycerophosphate (PGP). Sixth, phosphatidylglycerophosphatase and protein-tyrosine phosphatase dephosphorylates PGP to form phosphatidylglycerol (PG). Last, cardiolipin synthase catalyzes the synthesis of cardiolipin by transferring a phosphatidyl group from a second CDP-diacylglycerol to PG. It requires a divalent metal cation cofactor.

## References
PMID 16678169, PMID 21173190, PMID 22409430, PMID 18238778, PMID 16460752, PMID 24549054, PMID 7772607, PMID 14702039, PMID 17974005